A KEGG organism pathway
Organism: Bifidobacterium animalis subsp. animalis ATCC 25527 (Prokaryotes > Bacteria > Actinomycetota > Bifidobacterium)
Derived from the reference map by orthology, which does not show that the pathway is active here.

## Reactions
- 7,8-Dihydroneopterin => 6-(Hydroxymethyl)-7,8-dihydropterin. 7,8-Dihydroneopterin <=> Glycolaldehyde + 6-(Hydroxymethyl)-7,8-dihydropterin (R03504, EC 4.1.2.25). Catalysed by dihydroneopterin aldolase / 2-amino-4-hydroxy-6-hydroxymethyldihydropteridine diphosphokinase: BANAN_02550.
- 6-(Hydroxymethyl)-7,8-dihydropterin => 6-Hydroxymethyl-7,8-dihydropterin diphosphate. ATP + 6-(Hydroxymethyl)-7,8-dihydropterin <=> AMP + 6-Hydroxymethyl-7,8-dihydropterin diphosphate (R03503, EC 2.7.6.3). Catalysed by dihydroneopterin aldolase / 2-amino-4-hydroxy-6-hydroxymethyldihydropteridine diphosphokinase: BANAN_02550.
- Dihydropteroate => Dihydrofolate. ATP + Dihydropteroate + L-Glutamate <=> ADP + Orthophosphate + Dihydrofolate (R02237, EC 6.3.2.12, 6.3.2.17). Catalysed by dihydrofolate synthase / folylpolyglutamate synthase: BANAN_05765.
- Dihydrofolate <=> Tetrahydrofolate. Tetrahydrofolate + NAD+ <=> Dihydrofolate + NADH + H+ (R00936, EC 1.5.1.3). Catalysed by dihydrofolate reductase: BANAN_02390.
- Dihydrofolate <=> Tetrahydrofolate. Tetrahydrofolate + NADP+ <=> Dihydrofolate + NADPH + H+ (R00939, EC 1.5.1.3). Catalysed by dihydrofolate reductase: BANAN_02390.
- Dihydrofolate <=> Folate. Dihydrofolate + NAD+ <=> Folate + NADH + H+ (R02235, EC 1.5.1.3). Catalysed by dihydrofolate reductase: BANAN_02390.
- Folate => Tetrahydrofolate. Tetrahydrofolate + 2 NAD+ <=> Folate + 2 NADH + 2 H+ (R00937, EC 1.5.1.3). Catalysed by dihydrofolate reductase: BANAN_02390.
- Tetrahydrofolate <=> THF-L-glutamate. ATP + Tetrahydrofolate + L-Glutamate <=> ADP + Orthophosphate + THF-L-glutamate (R00942, EC 6.3.2.17). Catalysed by dihydrofolate synthase / folylpolyglutamate synthase: BANAN_05765.
- Folate => Tetrahydrofolate. Tetrahydrofolate + 2 NADP+ <=> Folate + 2 NADPH + 2 H+ (R00940, EC 1.5.1.3). Catalysed by dihydrofolate reductase: BANAN_02390.
- Dihydrofolate <=> Folate. Dihydrofolate + NADP+ <=> Folate + NADPH + H+ (R02236, EC 1.5.1.3). Catalysed by dihydrofolate reductase: BANAN_02390.
- 7,8-Dihydrobiopterin => Tetrahydrobiopterin. Tetrahydrobiopterin + NADP+ <=> 7,8-Dihydrobiopterin + NADPH + H+ (R11765, EC 1.5.1.3). Catalysed by dihydrofolate reductase: BANAN_02390.
- Chorismate => 4-Amino-4-deoxychorismate. Chorismate + L-Glutamine <=> 4-Amino-4-deoxychorismate + L-Glutamate (R01716, EC 2.6.1.85). Catalysed by para-aminobenzoate synthetase component II: BANAN_00430.
- THF-polyglutamate <=> THF-polyglutamate. ATP + THF-polyglutamate(n) + L-Glutamate <=> ADP + Orthophosphate + THF-polyglutamate(n+1) (R04241, EC 6.3.2.17). Catalysed by dihydrofolate synthase / folylpolyglutamate synthase: BANAN_05765.

Name of this pathway: Folate biosynthesis - Bifidobacterium animalis subsp. animalis ATCC 25527
KEGG pathway bni00790
Class: Metabolism > Metabolism of cofactors and vitamins
